Tepidimicrobiaceae_MAG_02_testmultiplegenomes (TheMEMOLab/SalmonMicrobialGenomeAtlas_SMGA): Pyrimidine catabolism
Organism: an organism or community that the file does not name
17 reactions and 9 genes.

reaction | equation | compartment | EC | gene rule | PMID
Cytosine Deaminase | cytosine + H2O + H+ → Ammonium + uracil | cytosol | 3.5.4.1 | Tepidimicrobiaceae_MAG_02__testmultiplegenomes.RAST.CDS.1909 or Tepidimicrobiaceae_MAG_02__testmultiplegenomes.RAST.CDS.1908 | -
Pyrimidine-Nucleoside Phosphorylase (Uracil) | phosphate + Uridine ⇌ alpha-D-Ribose 1-phosphate + uracil | cytosol | 2.4.2.2, 2.4.2.3 | Tepidimicrobiaceae_MAG_02__testmultiplegenomes.RAST.CDS.2126 | -
pyrimidine nucleoside phosphorylase cytosine | cytosine + alpha-D-Ribose 1-phosphate ⇌ Cytidine + phosphate | cytosol | - | Tepidimicrobiaceae_MAG_02__testmultiplegenomes.RAST.CDS.2126 | -
Cytidine Deaminase | Cytidine + H2O + H+ → Ammonium + Uridine | cytosol | 3.5.4.5 | Tepidimicrobiaceae_MAG_02__testmultiplegenomes.RAST.CDS.440 | -
dCMP deaminase irreversible | dCMP + H2O + H+ → dUMP + Ammonium | cytosol | - | Tepidimicrobiaceae_MAG_02__testmultiplegenomes.RAST.CDS.2006 | -
5-Nucleotidase (dUMP) | dUMP + H2O → Deoxyuridine + phosphate | cytosol | 3.1.3.5, 3.1.3.89 | Tepidimicrobiaceae_MAG_02__testmultiplegenomes.RAST.CDS.2551 or Tepidimicrobiaceae_MAG_02__testmultiplegenomes.RAST.CDS.2551 | -
Dihydropyrimidinase (5, 6-Dihydrouracil) | 5,6-dihydrouracil + H2O → N-carbamoyl-beta-alaninate + H+ | cytosol | 3.5.2.2 | Tepidimicrobiaceae_MAG_02__testmultiplegenomes.RAST.CDS.2663 | -
Dihydropyrimidinase (Dihydrothymine) | 5,6-dihydrothymine + H2O → 3-Ureidoisobutyrate + H+ | cytosol | 3.5.2.2 | Tepidimicrobiaceae_MAG_02__testmultiplegenomes.RAST.CDS.2663 | -
DUTP Diphosphatase | dUTP + H2O → dUMP + H+ + Diphosphate | cytosol | 3.6.1.-, 3.6.1.23, 3.6.1.9 | Tepidimicrobiaceae_MAG_02__testmultiplegenomes.RAST.CDS.2073 | -
5-Methylcytosine aminohydrolase | 5-Methylcytosine + H2O + H+ → Ammonium + Thymine | cytosol | - | Tepidimicrobiaceae_MAG_02__testmultiplegenomes.RAST.CDS.1908 or Tepidimicrobiaceae_MAG_02__testmultiplegenomes.RAST.CDS.1909 | -
Thymidine Phosphorylase | phosphate + Thymidine ⇌ 2-Deoxy-D-ribose 1-phosphate + Thymine | cytosol | 2.4.2.2, 2.4.2.4 | Tepidimicrobiaceae_MAG_02__testmultiplegenomes.RAST.CDS.2126 | -
5-Nucleotidase (dCMP) | dCMP + H2O → Deoxycytidine + phosphate | cytosol | 3.1.3.5, 3.1.3.89 | Tepidimicrobiaceae_MAG_02__testmultiplegenomes.RAST.CDS.2551 | -
Deoxycytidine Deaminase | Deoxycytidine + H2O + H+ → Deoxyuridine + Ammonium | cytosol | 3.5.4.5 | Tepidimicrobiaceae_MAG_02__testmultiplegenomes.RAST.CDS.440 | -
5-Nucleotidase (CMP) | CMP + H2O → Cytidine + phosphate | cytosol | 3.1.3.5, 3.1.3.91 | Tepidimicrobiaceae_MAG_02__testmultiplegenomes.RAST.CDS.2551 | -
5-Nucleotidase (dTMP) | dTMP + H2O → phosphate + Thymidine | cytosol | 3.1.3.35, 3.1.3.5, 3.1.3.89 | Tepidimicrobiaceae_MAG_02__testmultiplegenomes.RAST.CDS.2551 | -
P1,P4-Bis(5-nucleosyl)-tetraphosphate nucleotidohydrolase | H2O + P1,P4-Bis(5-uridyl) tetraphosphate; UppppU ⇌ 2 H+ + UMP + UTP | cytosol | - | Tepidimicrobiaceae_MAG_02__testmultiplegenomes.RAST.CDS.430 | -
5-Nucleotidase (UMP) | H2O + UMP → phosphate + Uridine | cytosol | 3.1.3.5 | Tepidimicrobiaceae_MAG_02__testmultiplegenomes.RAST.CDS.2551 | -